One subsystem of Path2Models BMID000000141605, a genome-scale metabolic model of Fervidobacterium nodosum (strain ATCC 35602 / DSM 5306 / Rt17-B1): 1 reaction and 1 gene.
The model assigns no subsystems; reactions are grouped by the KEGG pathway of their KEGG reaction, so a group may be only a fragment of its pathway. Arrows are two-way because the pipeline did not curate directions.

1. R07902, EC 3.1.2.20, 3.2.1.-
   H2O + jasmonoyl-CoA ⇌ H(+) + CoA + (+)-7-iso-jasmonate  (intracellular)
   Genes: MetaCyc_GC5M_213_MONOMER
   KEGG R07902

Subsystem: alpha-Linolenic acid metabolism